One subsystem of bsubtilis-GEM (hollowjellyfish0405/GEM-Analysis-gapseq-AlphaGEM-Zebrafish), a genome-scale metabolic model of an organism or community that the file does not name: 19 reactions and 17 genes.
The model file names no subsystems; reactions are grouped by the subsystem or pathway that their identifiers have in BiGG, VMH, KEGG or MetaCyc, so a group may be only a fragment of its pathway.

reaction | equation | compartment | EC | gene rule | PMID
acetyl-CoA acyltransferase (hexadecanoyl-CoA), (r) | 3-Oxooctadecanoyl-CoA + CoA <=> Acetyl-CoA + Palmitoyl-CoA (n-C16:0CoA) | cytoplasm | - | O32177 or P45855 or O07618 | -
Acetyl-CoA ACP transacylase | acyl carrier protein + Acetyl-CoA <=> Acetyl-ACP + CoA | cytoplasm | 2.3.1.-, 2.3.1.179, 2.3.1.180 | (P80643 and O07600) or (P80643 and O34746) | -
beta-ketoacyl-ACP synthase | Acetyl-ACP + H+ + Malonyl-[acyl-carrier protein] => acyl carrier protein + Acetoacetyl-ACP + CO2 | cytoplasm | 2.3.1.-, 2.3.1.179, 2.3.1.180 | P40804 or O34340 | -
Malonyl-CoA-ACP transacylase | acyl carrier protein + Malonyl-CoA <=> CoA + Malonyl-[acyl-carrier protein] | cytoplasm | 2.3.1.-, 2.3.1.0, 2.3.1.39 | (P80643 and P71019) or (P80643 and O34787) or (P80643 and O34825) | -
Malonyl-ACP decarboxylase | H+ + Malonyl-[acyl-carrier protein] => Acetyl-ACP + CO2 | cytoplasm | 2.3.1, 4.1.1.87 | P40804 or O34340 | -
beta-ketoacyl-ACP synthase (2) | H+ + Acetyl-CoA + Malonyl-[acyl-carrier protein] => Acetoacetyl-ACP + CO2 + CoA | cytoplasm | 2.3.1.180 | O34746 or O07600 | -
acetyl-CoA C-acyltransferase (tetradecanoyl-CoA) (r) | Acetyl-CoA + Tetradecanoyl-CoA (n-C14:0CoA) <=> CoA + 3-Oxohexadecanoyl-CoA | cytoplasm | - | O32177 or P45855 or O07618 | -
acetyl-CoA C-acyltransferase (butanoyl-CoA) (r) | Acetyl-CoA + Butanoyl-CoA <=> CoA + 3-Oxohexanoyl-CoA | cytoplasm | - | O32177 or P45855 or O07618 | -
acetyl-CoA C-acyltransferase (hexanoyl-CoA) (r) | Acetyl-CoA + Hexanoyl-CoA (n-C6:0CoA) <=> CoA + 3-Oxooctanoyl-CoA | cytoplasm | - | O32177 or P45855 or O07618 | -
acetyl-CoA C-acyltransferase (octanoyl-CoA) (r) | Acetyl-CoA + Octanoyl-CoA (n-C8:0CoA) <=> CoA + 3-Oxodecanoyl-CoA | cytoplasm | - | O32177 or P45855 or O07618 | -
acetyl-CoA C-acyltransferase (decanoyl-CoA) (r) | Acetyl-CoA + Decanoyl-CoA (n-C10:0CoA) <=> CoA + 3-Oxododecanoyl-CoA | cytoplasm | - | O32177 or P45855 or O07618 | -
acetyl-CoA C-acyltransferase (dodecanoyl-CoA) (r) | Acetyl-CoA + Dodecanoyl-CoA (n-C12:0CoA) <=> CoA + 3-Oxotetradecanoyl-CoA | cytoplasm | - | O32177 or P45855 or O07618 | -
acetyl-CoA C-acetyltransferase | 2 Acetyl-CoA <=> Acetoacetyl-CoA + CoA | cytoplasm | - | P45855 or O07618 or O32177 | -
acyl-CoA dehydrogenase (butanoyl-CoA) | Crotonoyl-CoA + FADH2 => Butanoyl-CoA + FAD | cytoplasm | - | P45857 or P45867 or P96608 or O32176 or O34421 | -
(S)-3-hydroxyhexadecanoyl-CoA:NAD+ oxidoreductase | NAD+ + (3S)-hydroxyhexadecanoyl-CoA => H+ + 3-Oxohexadecanoyl-CoA + NADH | cytoplasm | - | O32178 | -
(S)-3-hydroxytetradecanoyl-CoA:NAD+ oxidoreductase | NAD+ + (3S)-hydroxytetradecanoyl-CoA => H+ + NADH + 3-Oxotetradecanoyl-CoA | cytoplasm | - | O32178 | -
(S)-3-hydroxydodecanoyl-CoA:NAD+ oxidoreductase | NAD+ + (3S)-3-hydroxydodecanoyl-CoA => H+ + NADH + 3-Oxododecanoyl-CoA | cytoplasm | - | O32178 | -
(S)-hydroxydecanoyl-CoA:NAD+ oxidoreductase | NAD+ + (3S)-hydroxydecanoyl-CoA => H+ + NADH + 3-Oxodecanoyl-CoA | cytoplasm | - | O32178 | -
(S)-3-hydroxybutanoyl-CoA:NAD+ oxidoreductase | (3S)-3-hydroxybutanoyl-CoA + NAD+ => H+ + Acetoacetyl-CoA + NADH | cytoplasm | - | O32178 | -

Subsystem: Membrane Lipid Metabolism